One subsystem of AGORA2 Escherichia coli ETEC H10407, a genome-scale metabolic model of Escherichia coli ETEC H10407, version 2.01: 3 reactions and 3 genes.

1. Octopamine hydro-lyase (deaminating)
   p-Hydroxyphenylethanolamine <-> (4-hydroxyphenyl)acetaldehyde + Ammonium  (cytosol)
   Genes: WP_001319848.1 or ETEC_RS12965

2. NADH:trimethylamine-N-oxide oxidoreductase, irreversible
   FAD + H2O + trimethylamine -> FADH2 + H+ + Trimethylamine N-oxide  (cytosol)
   Genes: ETEC_RS05810

3. NADH:trimethylamine-N-oxide oxidorductase, irreversible
   2 H+ + NADH + Trimethylamine N-oxide -> H2O + NAD+ + trimethylamine  (cytosol)
   Genes: ETEC_RS05810

Genes: ETEC_RS05810, WP_001319848.1, ETEC_RS12965

Subsystem: Primary amine metabolism